filtered-Reactions.tbl (DriesClose/Validation-PaRMMoSaHN): brassinolide biosynthesis II
Organism: an organism or community that the file does not name
4 reactions and 1 gene.

reaction | equation | compartment | EC | gene rule | PMID
3beta-hydroxycholanate 3-dehydrogenase (NAD+) forming isoLCA | NAD + Isolithocholate ⇌ H+ + NADH + 3-Oxo-5beta-cholanate | cytosol | 1.1.1.357 | BPNJPA_13370 | -
3beta-hydroxycholanate 3-dehydrogenase (NADP+) forming isoLCA | NADP + Isolithocholate ⇌ H+ + NADPH + 3-Oxo-5beta-cholanate | cytosol | 1.1.1.357 | BPNJPA_13370 | -
3beta-hydroxycholanate 3-dehydrogenase (NAD+) forming isoDCA | NAD + 3beta,12alpha-dihydroxy-5beta-cholan-24-oate ⇌ H+ + NADH + (5beta,12alpha)-12-hydroxy-3-oxocholan-24-oate | cytosol | 1.1.1.357 | BPNJPA_13370 | -
3beta-hydroxycholanate 3-dehydrogenase (NADP+) forming isoDCA | NADP + 3beta,12alpha-dihydroxy-5beta-cholan-24-oate ⇌ H+ + NADPH + (5beta,12alpha)-12-hydroxy-3-oxocholan-24-oate | cytosol | 1.1.1.357 | BPNJPA_13370 | -